# Riboflavin metabolism - Bacillus sp. PVC-6B
KEGG pathway bapv00740
Organism: Bacillus sp. PVC-6B
The steps and any description are KEGG's general ones. This genome's genes are matched to them by orthology.
Only part of this genome's gene assignments is listed here.
Class: Metabolism > Metabolism of cofactors and vitamins

Reactions:
- 6,7-Dimethyl-8-(D-ribityl)lumazine => Riboflavin. 2 6,7-Dimethyl-8-(D-ribityl)lumazine <=> Riboflavin + 5-Amino-6-(1-D-ribitylamino)uracil (R00066, EC 2.5.1.9). Catalysed by riboflavin synthase: ribE (ACLOAS_10560).
